Cardiolipin Biosynthesis CL(13:0/i-17:0/i-21:0/i-24:0) (SMP0198403)

Organism: Homo sapiens
Category: Metabolite Pathway / Metabolic

Reactions among these elements:
1. Dihydroxyacetone phosphate + NADH => Glycerol 3-phosphate + NAD; enzyme: Glycerol-3-phosphate dehydrogenase [NAD(+)], cytoplasmic (GPD1)

Proteins:
Glycerol-3-phosphate dehydrogenase [NAD(+)], cytoplasmic (GPD1, P21695); 1-Acyl-sn-glycerol-3-phosphate acyltransferase epsilon (AGPAT5, Q9NUQ2); Phosphatidate cytidylyltransferase 2 (CDS2, O95674); CDP-diacylglycerol--glycerol-3-phosphate 3-phosphatidyltransferase, mitochondrial (PGS1, Q32NB8); Phosphatidylglycerophosphatase and protein-tyrosine phosphatase 1 (PTPMT1, Q8WUK0); Cardiolipin synthase (CRLS1, Q9UJA2); Glycerol-3-phosphate acyltransferase

Genes in the diagram:
GPAM

Metabolites:
CDP-DG(i-21:0/i-24:0); Coenzyme A; Cytidine monophosphate; Cytidine triphosphate; Dihydroxyacetone phosphate; Glycerol 3-phosphate; Hydrogen Ion; Isoheptadecanoyl-CoA; NAD; NADH; PG(16:0/16:0); Phosphate; Pyrophosphate; Tridecanoyl-CoA; Water

Summary:
Cardiolipin (CL) is an important component of the inner mitochondrial membrane where it constitutes about 20% of the total lipid composition. It is essential for the optimal function of numerous enzymes that are involved in mitochondrial energy metabolism (Wikipedia). Cardiolipin biosynthesis occurs mainly in the mitochondria, but there also exists an alternative synthesis route for CDP-diacylglycerol that takes place in the endoplasmic reticulum. This second route may supplement this pathway. All membrane-localized enzymes are coloured dark green in the image. First, dihydroxyacetone phosphate (or glycerone phosphate) from glycolysis is used by the cytosolic enzyme glycerol-3-phosphate dehydrogenase [NAD(+)] to synthesize sn-glycerol 3-phosphate. Second, the mitochondrial outer membrane enzyme glycerol-3-phosphate acyltransferase esterifies an acyl-group to the sn-1 position of sn-glycerol 3-phosphate to form 1-acyl-sn-glycerol 3-phosphate (lysophosphatidic acid or LPA). Third, the enzyme 1-acyl-sn-glycerol-3-phosphate acyltransferase converts LPA into phosphatidic acid (PA or 1,2-diacyl-sn-glycerol 3-phosphate) by esterifying an acyl-group to the sn-2 position of the glycerol backbone. PA is then transferred to the inner mitochondrial membrane to continue cardiolipin synthesis. Fourth, magnesium-dependent phosphatidate cytidylyltransferase catalyzes the conversion of PA into CDP-diacylglycerol. Fifth, CDP-diacylglycerol--glycerol-3-phosphate 3-phosphatidyltransferase synthesizes phosphatidylglycerophosphate (PGP). Sixth, phosphatidylglycerophosphatase and protein-tyrosine phosphatase dephosphorylates PGP to form phosphatidylglycerol (PG). Last, cardiolipin synthase catalyzes the synthesis of cardiolipin by transferring a phosphatidyl group from a second CDP-diacylglycerol to PG. It requires a divalent metal cation cofactor.

References:
PMID 16678169, PMID 21173190, PMID 22409430, PMID 18238778, PMID 24549054, PMID 7772607, PMID 14702039, PMID 17974005